Pathway: Biosynthesis of secondary metabolites - Dyella japonica (part 3 of 3)
KEGG pathway dja01110
Organism: Dyella japonica (Prokaryotes > Bacteria > other Gammaproteobacteria > Dyella)
Derived from the reference map by orthology, which does not show that the pathway is active here.

Further reactions:
* L-Glutamate 5-semialdehyde <=> L-Glutamyl 5-phosphate. L-Glutamate 5-semialdehyde + Orthophosphate + NADP+ <=> L-Glutamyl 5-phosphate + NADPH + H+ (R03313, EC 1.2.1.41). Catalysed by glutamate-5-semialdehyde dehydrogenase: HY57_09570.
* N-Acetyl-L-glutamate 5-semialdehyde <=> N-Acetyl-L-glutamate 5-phosphate. N-Acetyl-L-glutamate 5-semialdehyde + Orthophosphate + NADP+ <=> N-Acetyl-L-glutamate 5-phosphate + NADPH + H+ (R03443, EC 1.2.1.38). Catalysed by N-acetyl-gamma-glutamyl-phosphate reductase: HY57_09555.
* S-Adenosylmethioninamine + Putrescine <=> Spermidine. S-Adenosylmethioninamine + Putrescine <=> 5'-Methylthioadenosine + Spermidine (R01920, EC 2.5.1.16). Catalysed by spermidine synthase: HY57_02920.
* sn-Glycerol 3-phosphate <=> Glycerone phosphate. sn-Glycerol 3-phosphate + NAD+ <=> Glycerone phosphate + NADH + H+ (R00842, EC 1.1.1.94). Catalysed by glycerol-3-phosphate dehydrogenase (NAD(P)+): HY57_02215.
* sn-Glycerol 3-phosphate <=> Glycerone phosphate. sn-Glycerol 3-phosphate + NADP+ <=> Glycerone phosphate + NADPH + H+ (R00844, EC 1.1.1.94). Catalysed by glycerol-3-phosphate dehydrogenase (NAD(P)+): HY57_02215.
* sn-Glycerol 3-phosphate <=> 1-Acyl-sn-glycerol 3-phosphate. sn-Glycerol 3-phosphate + Acyl-CoA <=> 1-Acyl-sn-glycerol 3-phosphate + CoA (R00851, EC 2.3.1.15). Catalysed by glycerol-3-phosphate O-acyltransferase: HY57_02335.
* D-Ribulose 5-phosphate <=> D-Xylulose 5-phosphate (R01529, EC 5.1.3.1). Catalysed by ribulose-phosphate 3-epimerase: HY57_05575.
* 2-Polyprenyl-6-methoxyphenol <=> 2-Polyprenyl-6-methoxy-1,4-benzoquinone. 2-Polyprenyl-6-methoxyphenol + Oxygen <=> 2-Polyprenyl-6-methoxy-1,4-benzoquinone + H2O (R08773, EC 1.14.13.-). Catalysed by 2-octaprenyl-6-methoxyphenol hydroxylase: HY57_06410.
* 2-Polyprenyl-6-methoxy-1,4-benzoquinone <=> 2-Polyprenyl-3-methyl-6-methoxy-1,4-benzoquinone. 2-Polyprenyl-6-methoxy-1,4-benzoquinone + S-Adenosyl-L-methionine <=> 2-Polyprenyl-3-methyl-6-methoxy-1,4-benzoquinone + S-Adenosyl-L-homocysteine (R08774). Catalysed by demethylmenaquinone methyltransferase / 2-methoxy-6-polyprenyl-1,4-benzoquinol methylase: HY57_02345.
* 2-Polyprenyl-3-methyl-6-methoxy-1,4-benzoquinone <=> 2-Polyprenyl-3-methyl-5-hydroxy-6-methoxy-1,4-benzoquinone. 2-Polyprenyl-3-methyl-6-methoxy-1,4-benzoquinone + Reduced acceptor + Oxygen <=> 2-Polyprenyl-3-methyl-5-hydroxy-6-methoxy-1,4-benzoquinone + Acceptor + H2O (R08775, EC 1.14.13.-). Catalysed by 3-demethoxyubiquinol 3-hydroxylase: HY57_05710.
* D-Fructose 6-phosphate <=> D-Fructose 1,6-bisphosphate. ATP + D-Fructose 6-phosphate <=> ADP + D-Fructose 1,6-bisphosphate (R00756, EC 2.7.1.11). Catalysed by ATP-dependent phosphofructokinase / diphosphate-dependent phosphofructokinase: HY57_00075.
* D-Fructose 1,6-bisphosphate <=> Glycerone phosphate + D-Glyceraldehyde 3-phosphate (R01068, EC 4.1.2.13). Catalysed by fructose-bisphosphate aldolase, class I: HY57_20140; fructose-bisphosphate aldolase, class I: HY57_09745.
* D-Glyceraldehyde 3-phosphate <=> Glycerone phosphate (R01015, EC 5.3.1.1). Catalysed by triosephosphate isomerase (TIM): HY57_11925.
* D-Glyceraldehyde 3-phosphate <=> 3-Phospho-D-glyceroyl phosphate. D-Glyceraldehyde 3-phosphate + Orthophosphate + NAD+ <=> 3-Phospho-D-glyceroyl phosphate + NADH + H+ (R01061, EC 1.2.1.12). Catalysed by glyceraldehyde 3-phosphate dehydrogenase (phosphorylating): gapA (HY57_20170).
* D-Glyceraldehyde 3-phosphate + D-Fructose 6-phosphate <=> D-Erythrose 4-phosphate + D-Xylulose 5-phosphate. D-Fructose 6-phosphate + D-Glyceraldehyde 3-phosphate <=> D-Erythrose 4-phosphate + D-Xylulose 5-phosphate (R01067, EC 2.2.1.1). Catalysed by transketolase: HY57_20130.
* D-Glyceraldehyde 3-phosphate + Sedoheptulose 7-phosphate <=> D-Xylulose 5-phosphate + D-Ribose 5-phosphate. Sedoheptulose 7-phosphate + D-Glyceraldehyde 3-phosphate <=> D-Ribose 5-phosphate + D-Xylulose 5-phosphate (R01641, EC 2.2.1.1). Catalysed by transketolase: HY57_20130.
* D-Ribose 5-phosphate <=> 5-Phospho-alpha-D-ribose 1-diphosphate. ATP + D-Ribose 5-phosphate <=> AMP + 5-Phospho-alpha-D-ribose 1-diphosphate (R01049, EC 2.7.6.1). Catalysed by ribose-phosphate pyrophosphokinase: HY57_18670.
* D-Ribose 5-phosphate <=> D-Ribulose 5-phosphate (R01056, EC 5.3.1.6). Catalysed by ribose 5-phosphate isomerase A: HY57_05740.
* D-Glyceraldehyde 3-phosphate + Sedoheptulose 7-phosphate <=> D-Erythrose 4-phosphate + D-Fructose 6-phosphate. Sedoheptulose 7-phosphate + D-Glyceraldehyde 3-phosphate <=> D-Erythrose 4-phosphate + D-Fructose 6-phosphate (R08575, EC 2.2.1.2). Catalysed by transaldolase: HY57_20630.
* D-Fructose 6-phosphate <=> D-Fructose 1,6-bisphosphate. D-Fructose 1,6-bisphosphate + H2O <=> D-Fructose 6-phosphate + Orthophosphate (R00762, EC 3.1.3.11). Catalysed by fructose-1,6-bisphosphatase I: HY57_03190.
* D-Fructose 6-phosphate <=> D-Fructose 1,6-bisphosphate. Diphosphate + D-Fructose 6-phosphate <=> Orthophosphate + D-Fructose 1,6-bisphosphate (R00764, EC 2.7.1.90). Catalysed by ATP-dependent phosphofructokinase / diphosphate-dependent phosphofructokinase: HY57_00075.
* 2-Oxoadipate <=> Glutaryl-CoA. 2-Oxoadipate + CoA + NAD+ <=> Glutaryl-CoA + CO2 + NADH + H+ (R01933, EC 1.2.1.-). Catalysed by dihydrolipoyl dehydrogenase: HY57_05505, HY57_11105; 2-oxoglutarate dehydrogenase E2 component (dihydrolipoamide succinyltransferase): HY57_11110.
* Glutaryl-CoA <=> Crotonoyl-CoA. Glutaryl-CoA + Electron-transferring flavoprotein <=> Crotonoyl-CoA + Reduced electron-transferring flavoprotein + CO2 (R02488, EC 1.3.8.6). Catalysed by glutaryl-CoA dehydrogenase: HY57_10325.
* Indole <=> L-Tryptophan. L-Serine + Indole <=> L-Tryptophan + H2O (R00674, EC 4.2.1.20). Catalysed by tryptophan synthase alpha chain: HY57_15620; tryptophan synthase beta chain: HY57_15625.
* S-Adenosyl-L-methionine <=> S-Adenosylmethioninamine. S-Adenosyl-L-methionine + H+ <=> S-Adenosylmethioninamine + CO2 (R00178, EC 4.1.1.50). Catalysed by S-adenosylmethionine decarboxylase: HY57_05705.
* L-Arginine <=> Urea + L-Ornithine. L-Arginine + H2O <=> L-Ornithine + Urea (R00551, EC 3.5.3.1). Catalysed by arginase: HY57_20300.
* L-Arginine <=> Agmatine. L-Arginine <=> Agmatine + CO2 (R00566, EC 4.1.1.19). Catalysed by arginine decarboxylase: HY57_02140; arginine decarboxylase: HY57_02915.
* Isocitrate <=> 2-Oxoglutarate. Isocitrate + NAD+ <=> 2-Oxoglutarate + CO2 + NADH + H+ (R00709, EC 1.1.1.41). Catalysed by isocitrate dehydrogenase (NAD+): HY57_17650.
* Isocitrate <=> Oxalosuccinate. Isocitrate + NADP+ <=> Oxalosuccinate + NADPH + H+ (R01899, EC 1.1.1.42). Catalysed by isocitrate dehydrogenase: HY57_04560.
* Oxalosuccinate <=> 2-Oxoglutarate. Oxalosuccinate <=> 2-Oxoglutarate + CO2 (R00268, EC 1.1.1.42). Catalysed by isocitrate dehydrogenase: HY57_04560.
* (S)-Malate <=> Fumarate. (S)-Malate <=> Fumarate + H2O (R01082, EC 4.2.1.2). Catalysed by fumarate hydratase, class I: HY57_07380; fumarate hydratase, class II: aspA (HY57_11190).
* D-Glucose 1-phosphate <=> alpha-D-Glucose 6-phosphate (R00959, EC 5.4.2.2). Catalysed by phosphoglucomutase: HY57_13875; phosphomannomutase / phosphoglucomutase: HY57_02855, HY57_20075.
* alpha-D-Glucose 6-phosphate <=> beta-D-Glucose 6-phosphate (R02739, EC 5.3.1.9). Catalysed by glucose-6-phosphate isomerase: HY57_17555.
* beta-D-Glucose 6-phosphate <=> D-Glucono-1,5-lactone 6-phosphate. beta-D-Glucose 6-phosphate + NADP+ <=> D-Glucono-1,5-lactone 6-phosphate + NADPH + H+ (R02736, EC 1.1.1.363, 1.1.1.49). Catalysed by glucose-6-phosphate 1-dehydrogenase: HY57_03745.
* D-Glucono-1,5-lactone 6-phosphate <=> 6-Phospho-D-gluconate. D-Glucono-1,5-lactone 6-phosphate + H2O <=> 6-Phospho-D-gluconate (R02035, EC 3.1.1.31). Catalysed by 6-phosphogluconolactonase: HY57_03750.
* 6-Phospho-D-gluconate <=> D-Ribulose 5-phosphate. 6-Phospho-D-gluconate + NADP+ <=> D-Ribulose 5-phosphate + CO2 + NADPH + H+ (R01528, EC 1.1.1.44). Catalysed by 6-phosphogluconate dehydrogenase: HY57_02270.
* 6-Phospho-D-gluconate <=> D-Ribulose 5-phosphate. 6-Phospho-D-gluconate + NAD+ <=> D-Ribulose 5-phosphate + CO2 + NADH + H+ (R10221, EC 1.1.1.343). Catalysed by 6-phosphogluconate dehydrogenase: HY57_02270.
* beta-D-Glucose 6-phosphate <=> D-Glucono-1,5-lactone 6-phosphate. beta-D-Glucose 6-phosphate + NAD+ <=> D-Glucono-1,5-lactone 6-phosphate + NADH + H+ (R10907, EC 1.1.1.363). Catalysed by glucose-6-phosphate 1-dehydrogenase: HY57_03745.
* alpha-D-Glucose 6-phosphate <=> beta-D-Fructose 6-phosphate (R02740, EC 5.3.1.9). Catalysed by glucose-6-phosphate isomerase: HY57_17555.
* alpha-D-Glucose 6-phosphate <=> D-Fructose 6-phosphate (R13199, EC 5.3.1.9). Catalysed by glucose-6-phosphate isomerase: HY57_17555.
* D-Glucose 1-phosphate <=> D-Glucose 6-phosphate (R08639, EC 5.4.2.2). Catalysed by phosphoglucomutase: HY57_13875; phosphomannomutase / phosphoglucomutase: HY57_02855, HY57_20075.
* D-Glucose 6-phosphate <=> D-Glucose. ATP + D-Glucose <=> ADP + D-Glucose 6-phosphate (R00299, EC 2.7.1.2). Catalysed by glucokinase: HY57_01195, HY57_02190, HY57_02400, HY57_02440.
* D-Gluconic acid <=> 6-Phospho-D-gluconate. ATP + D-Gluconic acid <=> ADP + 6-Phospho-D-gluconate (R01737, EC 2.7.1.12). Catalysed by gluconokinase: HY57_06710.
* D-Glucose 6-phosphate <=> D-Fructose 6-phosphate (R00771, EC 5.3.1.9). Catalysed by glucose-6-phosphate isomerase: HY57_17555.
* 1D-myo-Inositol 3-phosphate <=> myo-Inositol. 1D-myo-Inositol 3-phosphate + H2O <=> myo-Inositol + Orthophosphate (R01187, EC 3.1.3.25). Catalysed by myo-inositol-1(or 4)-monophosphatase: HY57_07655.
* Starch <=> Maltose + Dextrin. Starch <=> Dextrin + Maltose (R02112, EC 3.2.1.1). Catalysed by alpha-amylase: HY57_00415.
* Maltodextrin <=> Maltose. Maltodextrin + H2O <=> Maltose (R11262, EC 3.2.1.1). Catalysed by alpha-amylase: HY57_00415.
* alpha,alpha-Trehalose <=> D-Glucose. alpha,alpha-Trehalose + H2O <=> 2 D-Glucose (R00010, EC 3.2.1.28). Catalysed by alpha,alpha-trehalase: HY57_06890.
* alpha,alpha-Trehalose <=> D-Glucose. alpha,alpha-Trehalose + Orthophosphate <=> D-Glucose + beta-D-Glucose 1-phosphate (R02727, EC 2.4.1.64). Catalysed by alpha,alpha-trehalose phosphorylase: HY57_06905.
* L-Homoserine <=> O-Succinyl-L-homoserine. Succinyl-CoA + L-Homoserine <=> CoA + O-Succinyl-L-homoserine (R01777, EC 2.3.1.46). Catalysed by homoserine O-acetyltransferase/O-succinyltransferase: HY57_10580, HY57_19740.
* O-Succinyl-L-homoserine <=> Succinate + L-Cystathionine. O-Succinyl-L-homoserine + L-Cysteine <=> L-Cystathionine + Succinate (R03260, EC 2.5.1.48). Catalysed by cystathionine gamma-synthase: HY57_19735.
* Succinate <=> Succinyl-CoA. ATP + Succinate + CoA <=> ADP + Orthophosphate + Succinyl-CoA (R00405, EC 6.2.1.5). Catalysed by succinyl-CoA synthetase alpha subunit: HY57_06925; succinyl-CoA synthetase beta subunit: sucC (HY57_06920).
* Succinate <=> Fumarate. Quinone + Succinate <=> Hydroquinone + Fumarate (R02164, EC 1.3.5.1). Catalysed by succinate dehydrogenase flavoprotein subunit: HY57_10705; succinate dehydrogenase iron-sulfur subunit: HY57_10710; succinate dehydrogenase cytochrome b subunit: HY57_10695; succinate dehydrogenase membrane anchor subunit: HY57_10700.
* Succinate <=> Succinyl-CoA. Succinyl-CoA + Acetate <=> Acetyl-CoA + Succinate (R10343, EC 2.8.3.18). Catalysed by succinyl-CoA:acetate CoA-transferase: HY57_09175.
* L-Threonine <=> Glycine. L-Threonine <=> Glycine + Acetaldehyde (R00751, EC 4.1.2.48). Catalysed by threonine aldolase: HY57_19650.
* L-Threonine <=> 2-Oxobutanoate. L-Threonine <=> 2-Oxobutanoate + Ammonia (R00996, EC 4.3.1.19). Catalysed by threonine dehydratase: HY57_02595, HY57_02690.
* beta-Citronellol <=> (R)-(+)-Citronellal. beta-Citronellol + NAD+ <=> (R)-(+)-Citronellal + NADH + H+ (R10125, EC 1.1.1.-). Catalysed by citronellol/citronellal dehydrogenase: HY57_00050.
* Penicillin <=> 6-Aminopenicillanate. Penicillin + H2O <=> Carboxylate + 6-Aminopenicillanate (R02170, EC 3.5.1.11). Catalysed by penicillin G amidase: HY57_18165.
* Penicillin <=> Penicilloic acid. Penicillin + H2O <=> Penicilloic acid (R06363, EC 3.5.2.6). Catalysed by beta-lactamase class A: HY57_15430.
* Fe-coproporphyrin III <=> Coproporphyrin III. Fe-coproporphyrin III + 2 H+ <=> Coproporphyrin III + Fe2+ (R11329, EC 4.99.1.9). Catalysed by protoporphyrin/coproporphyrin ferrochelatase: HY57_00680.
* Aminofructose 6-phosphate <=> Iminoerythrose 4-phosphate. Aminofructose 6-phosphate + D-Ribose 5-phosphate <=> Iminoerythrose 4-phosphate + Sedoheptulose 7-phosphate (R06590, EC 2.2.1.1). Catalysed by transketolase: HY57_20130.
* AMP <=> ADP. ATP + AMP <=> 2 ADP (R00127, EC 2.7.4.3). Catalysed by adenylate kinase: HY57_00065.
* IMP <=> 1-(5'-Phosphoribosyl)-5-formamido-4-imidazolecarboxamide. IMP + H2O <=> 1-(5'-Phosphoribosyl)-5-formamido-4-imidazolecarboxamide (R01127, EC 3.5.4.10). Catalysed by phosphoribosylaminoimidazolecarboxamide formyltransferase / IMP cyclohydrolase: purH (HY57_00360).
* IMP <=> Xanthosine 5'-phosphate. IMP + NAD+ + H2O <=> Xanthosine 5'-phosphate + NADH + H+ (R01130, EC 1.1.1.205). Catalysed by IMP dehydrogenase: HY57_12475.
* Xanthosine 5'-phosphate <=> Xanthine. Xanthosine 5'-phosphate + Diphosphate <=> Xanthine + 5-Phospho-alpha-D-ribose 1-diphosphate (R02142, EC 2.4.2.8). Catalysed by hypoxanthine phosphoribosyltransferase: HY57_14350.
* Xanthosine 5'-phosphate <=> Xanthosine. Xanthosine 5'-phosphate + H2O <=> Xanthosine + Orthophosphate (R02719, EC 3.1.3.5). Catalysed by 5'-nucleotidase: HY57_10290; 5'/3'-nucleotidase: HY57_14860.
* L-Asparagine <=> L-Aspartate. L-Asparagine + H2O <=> L-Aspartate + Ammonia (R00485, EC 3.5.1.1). Catalysed by L-asparaginase: HY57_18780.
* Sulfate <=> Adenylyl sulfate. ATP + Sulfate <=> Diphosphate + Adenylyl sulfate (R00529, EC 2.7.7.4). Catalysed by bifunctional enzyme CysN/CysC: HY57_19905; sulfate adenylyltransferase subunit 2: HY57_19910.
* L-Asparagine <=> L-Aspartate. ATP + L-Aspartate + L-Glutamine + H2O <=> AMP + Diphosphate + L-Asparagine + L-Glutamate (R00578, EC 6.3.5.4). Catalysed by asparagine synthase (glutamine-hydrolysing): HY57_12015, asnB (HY57_12135).
* N-Acetylornithine <=> L-Ornithine. N-Acetylornithine + H2O <=> Acetate + L-Ornithine (R00669, EC 3.5.1.16). Catalysed by acetylornithine deacetylase: HY57_09545.
* Ethanol <=> Acetaldehyde. Ethanol + NADP+ <=> Acetaldehyde + NADPH + H+ (R00746, EC 1.1.1.2). Catalysed by alcohol/geraniol dehydrogenase (NADP+): HY57_19430; alcohol dehydrogenase (NADP+): HY57_14280.
* Ethanol <=> Acetaldehyde. Ethanol + NAD+ <=> Acetaldehyde + NADH + H+ (R00754, EC 1.1.1.1). Catalysed by S-(hydroxymethyl)glutathione dehydrogenase / alcohol dehydrogenase: HY57_12100; alcohol dehydrogenase, propanol-preferring: HY57_16520.
* 5-Phosphoribosylamine <=> 5-Phospho-alpha-D-ribose 1-diphosphate. 5-Phosphoribosylamine + Diphosphate + L-Glutamate <=> L-Glutamine + 5-Phospho-alpha-D-ribose 1-diphosphate + H2O (R01072, EC 2.4.2.14). Catalysed by amidophosphoribosyltransferase: HY57_15135.
* L-Leucine <=> 4-Methyl-2-oxopentanoate. L-Leucine + H2O + NAD+ <=> 4-Methyl-2-oxopentanoate + Ammonia + NADH + H+ (R01088, EC 1.4.1.9). Catalysed by leucine dehydrogenase: HY57_09805.
* L-Leucine <=> 4-Methyl-2-oxopentanoate. L-Leucine + 2-Oxoglutarate <=> 4-Methyl-2-oxopentanoate + L-Glutamate (R01090, EC 2.6.1.42). Catalysed by branched-chain amino acid aminotransferase: HY57_02555, HY57_06110.
* Butanoyl-CoA <=> Crotonoyl-CoA. Butanoyl-CoA + NAD+ <=> Crotonoyl-CoA + NADH + H+ (R01171, EC 1.3.1.44). Catalysed by enoyl-[acyl-carrier protein] reductase / trans-2-enoyl-CoA reductase (NAD+): HY57_12245.
* Butanoyl-CoA <=> Crotonoyl-CoA. Butanoyl-CoA + FAD <=> FADH2 + Crotonoyl-CoA (R01175, EC 1.3.8.7). Catalysed by acyl-CoA dehydrogenase: HY57_07255.
* alpha-D-Glucose <=> beta-D-Glucose (R01602, EC 5.1.3.3). Catalysed by aldose 1-epimerase: HY57_02695.
* beta-D-Glucose <=> beta-D-Glucose 6-phosphate. ATP + beta-D-Glucose <=> ADP + beta-D-Glucose 6-phosphate (R01600, EC 2.7.1.2). Catalysed by glucokinase: HY57_01195, HY57_02190, HY57_02400, HY57_02440.
* alpha-D-Glucose <=> alpha-D-Glucose 6-phosphate. ATP + alpha-D-Glucose <=> ADP + alpha-D-Glucose 6-phosphate (R01786, EC 2.7.1.2). Catalysed by glucokinase: HY57_01195, HY57_02190, HY57_02400, HY57_02440.
* N-Acetylornithine <=> N-Acetyl-L-glutamate 5-semialdehyde. N-Acetylornithine + 2-Oxoglutarate <=> N-Acetyl-L-glutamate 5-semialdehyde + L-Glutamate (R02283, EC 2.6.1.11). Catalysed by acetylornithine/N-succinyldiaminopimelate aminotransferase: HY57_00030.
* Prunasin <=> Mandelonitrile. Prunasin + H2O <=> Mandelonitrile + D-Glucose (R02558, EC 3.2.1.21). Catalysed by beta-glucosidase: HY57_04580, HY57_04750, HY57_12995; beta-glucosidase: HY57_02495.
* Prunasin <=> Amygdalin. Prunasin + D-Glucose <=> Amygdalin + H2O (R02985, EC 3.2.1.21). Catalysed by beta-glucosidase: HY57_04580, HY57_04750, HY57_12995; beta-glucosidase: HY57_02495.
* (S)-3-Hydroxybutanoyl-CoA <=> Crotonoyl-CoA. (S)-3-Hydroxybutanoyl-CoA <=> Crotonoyl-CoA + H2O (R03026, EC 4.2.1.150). Catalysed by short-chain-enoyl-CoA hydratase: HY57_17520.
* (S)-2-Methylbutanoyl-CoA <=> 2-Methylbut-2-enoyl-CoA. (S)-2-Methylbutanoyl-CoA + Acceptor <=> 2-Methylbut-2-enoyl-CoA + Reduced acceptor (R03172, EC 1.3.8.7). Catalysed by acyl-CoA dehydrogenase: HY57_07255.
* Links (S)-2-Methylbutanoyl-CoA and CoA. (S)-2-Methylbutanoyl-CoA + Enzyme N6-(dihydrolipoyl)lysine <=> CoA + [Dihydrolipoyllysine-residue (2-methylpropanoyl)transferase] S-(2-methylbutanoyl)dihydrolipoyllysine (R03174, EC 2.3.1.168). Catalysed by 2-oxoisovalerate dehydrogenase E2 component (dihydrolipoyl transacylase): HY57_20265.
* 5-Phosphoribosylamine <=> 5'-Phosphoribosylglycinamide. ATP + 5-Phosphoribosylamine + Glycine <=> ADP + Orthophosphate + 5'-Phosphoribosylglycinamide (R04144, EC 6.3.4.13). Catalysed by phosphoribosylamine---glycine ligase: HY57_03955.
* 5'-Phosphoribosylglycinamide <=> 5'-Phosphoribosyl-N-formylglycinamide. 10-Formyltetrahydrofolate + 5'-Phosphoribosylglycinamide <=> Tetrahydrofolate + 5'-Phosphoribosyl-N-formylglycinamide (R04325, EC 2.1.2.2). Catalysed by phosphoribosylglycinamide formyltransferase 1: HY57_07625.
* 5'-Phosphoribosyl-N-formylglycinamide <=> 2-(Formamido)-N1-(5'-phosphoribosyl)acetamidine. ATP + 5'-Phosphoribosyl-N-formylglycinamide + L-Glutamine + H2O <=> ADP + Orthophosphate + 2-(Formamido)-N1-(5'-phosphoribosyl)acetamidine + L-Glutamate (R04463, EC 6.3.5.3). Catalysed by phosphoribosylformylglycinamidine synthase: HY57_19620.
* 2-(Formamido)-N1-(5'-phosphoribosyl)acetamidine <=> Aminoimidazole ribotide. ATP + 2-(Formamido)-N1-(5'-phosphoribosyl)acetamidine <=> ADP + Orthophosphate + Aminoimidazole ribotide (R04208, EC 6.3.3.1). Catalysed by phosphoribosylformylglycinamidine cyclo-ligase: HY57_07630.
* Aminoimidazole ribotide <=> 5-Carboxyamino-1-(5-phospho-D-ribosyl)imidazole. ATP + Aminoimidazole ribotide + HCO3- <=> ADP + Orthophosphate + 5-Carboxyamino-1-(5-phospho-D-ribosyl)imidazole (R07404, EC 6.3.4.18). Catalysed by 5-(carboxyamino)imidazole ribonucleotide synthase: HY57_08365.
* 5-Carboxyamino-1-(5-phospho-D-ribosyl)imidazole <=> 1-(5-Phospho-D-ribosyl)-5-amino-4-imidazolecarboxylate (R07405, EC 5.4.99.18). Catalysed by 5-(carboxyamino)imidazole ribonucleotide mutase: HY57_08360.
* 1-(5-Phospho-D-ribosyl)-5-amino-4-imidazolecarboxylate <=> 1-(5'-Phosphoribosyl)-5-amino-4-(N-succinocarboxamide)-imidazole. ATP + 1-(5-Phospho-D-ribosyl)-5-amino-4-imidazolecarboxylate + L-Aspartate <=> ADP + Orthophosphate + 1-(5'-Phosphoribosyl)-5-amino-4-(N-succinocarboxamide)-imidazole (R04591, EC 6.3.2.6). Catalysed by phosphoribosylaminoimidazole-succinocarboxamide synthase: HY57_05560.
* 1-(5'-Phosphoribosyl)-5-amino-4-(N-succinocarboxamide)-imidazole <=> 1-(5'-Phosphoribosyl)-5-amino-4-imidazolecarboxamide. 1-(5'-Phosphoribosyl)-5-amino-4-(N-succinocarboxamide)-imidazole <=> Fumarate + 1-(5'-Phosphoribosyl)-5-amino-4-imidazolecarboxamide (R04559, EC 4.3.2.2). Catalysed by adenylosuccinate lyase: HY57_11185.
* 1-(5'-Phosphoribosyl)-5-amino-4-imidazolecarboxamide <=> 1-(5'-Phosphoribosyl)-5-formamido-4-imidazolecarboxamide. 10-Formyltetrahydrofolate + 1-(5'-Phosphoribosyl)-5-amino-4-imidazolecarboxamide <=> Tetrahydrofolate + 1-(5'-Phosphoribosyl)-5-formamido-4-imidazolecarboxamide (R04560, EC 2.1.2.3). Catalysed by phosphoribosylaminoimidazolecarboxamide formyltransferase / IMP cyclohydrolase: purH.
* 5'-Phosphoribosylglycinamide <=> 5'-Phosphoribosyl-N-formylglycinamide. Formate + ATP + 5'-Phosphoribosylglycinamide <=> ADP + Orthophosphate + 5'-Phosphoribosyl-N-formylglycinamide (R06974, EC 6.3.1.21). Catalysed by phosphoribosylglycinamide formyltransferase 2: purT (HY57_16530).
* 2-Octaprenyl-6-methoxy-1,4-benzoquinone <=> 2-Octaprenyl-3-methyl-6-methoxy-1,4-benzoquinone. 2-Octaprenyl-6-methoxy-1,4-benzoquinone + S-Adenosyl-L-methionine <=> 2-Octaprenyl-3-methyl-6-methoxy-1,4-benzoquinone + S-Adenosyl-L-homocysteine (R04990). Catalysed by demethylmenaquinone methyltransferase / 2-methoxy-6-polyprenyl-1,4-benzoquinol methylase: HY57_02345.
* 2-Octaprenyl-3-methyl-5-hydroxy-6-methoxy-1,4-benzoquinone <=> Ubiquinone-8. 2-Octaprenyl-3-methyl-5-hydroxy-6-methoxy-1,4-benzoquinone + S-Adenosyl-L-methionine <=> Ubiquinone-8 + S-Adenosyl-L-homocysteine (R05614, EC 2.1.1.64). Catalysed by 2-polyprenyl-6-hydroxyphenyl methylase / 3-demethylubiquinone-9 3-methyltransferase: HY57_09465.
* Diplopterol <=> Squalene. Squalene + H2O <=> Diplopterol (R07323, EC 4.2.1.129). Catalysed by squalene-hopene/tetraprenyl-beta-curcumene cyclase: HY57_12650.
* UDP-glucose <=> D-Glucose 1-phosphate. UTP + D-Glucose 1-phosphate <=> Diphosphate + UDP-glucose (R00289, EC 2.7.7.9). Catalysed by UTP--glucose-1-phosphate uridylyltransferase: HY57_11590.
* D-Fructose <=> D-Fructose 6-phosphate. ATP + D-Fructose <=> ADP + D-Fructose 6-phosphate (R00760, EC 2.7.1.4). Catalysed by fructokinase: HY57_06840.
* Sucrose <=> D-Fructose. Sucrose + H2O <=> D-Fructose + D-Glucose (R00801, EC 3.2.1.20). Catalysed by alpha-glucosidase: HY57_00410, HY57_00425.
* UDP-glucose <=> alpha,alpha'-Trehalose 6-phosphate. UDP-glucose + alpha-D-Glucose 6-phosphate <=> UDP + alpha,alpha'-Trehalose 6-phosphate (R02737, EC 2.4.1.15). Catalysed by trehalose 6-phosphate synthase: HY57_06960.
* alpha,alpha'-Trehalose 6-phosphate <=> alpha,alpha-Trehalose. alpha,alpha'-Trehalose 6-phosphate + H2O <=> alpha,alpha-Trehalose + Orthophosphate (R02778, EC 3.1.3.12). Catalysed by trehalose 6-phosphate phosphatase: HY57_06970.
* (S)-3-Methyl-2-oxopentanoic acid + Enzyme N6-(lipoyl)lysine <=> [Dihydrolipoyllysine-residue (2-methylpropanoyl)transferase] S-(2-methylbutanoyl)dihydrolipoyllysine + CO2 (R04225, EC 1.2.4.4). Catalysed by 2-oxoisovalerate dehydrogenase E1 component subunit alpha: HY57_20255; 2-oxoisovalerate dehydrogenase E1 component subunit beta: HY57_20260; 2-oxoisovalerate dehydrogenase E1 component: HY57_10340.
* Prephytoene diphosphate <=> all-trans-Phytoene + Diphosphate (R07270, EC 2.5.1.32). Catalysed by 15-cis-phytoene synthase: HY57_09475.
* Enzyme N6-(dihydrolipoyl)lysine + NAD+ <=> Enzyme N6-(lipoyl)lysine + NADH + H+ (R07618, EC 1.8.1.4). Catalysed by dihydrolipoyl dehydrogenase: HY57_05505, HY57_11105.

Other genes on the map:
* HY57_11705: acyltransferase [K12251; EC 3.5.1.53]

Modules complete in this genome:
* Valine/isoleucine biosynthesis, pyruvate => valine / 2-oxobutanoate => isoleucine (M00019)
* Shikimate pathway, phosphoenolpyruvate + erythrose-4P => chorismate (M00022)
* Tryptophan biosynthesis, chorismate => tryptophan (M00023)
* Phenylalanine biosynthesis, chorismate => phenylpyruvate => phenylalanine (M00024)
* Riboflavin biosynthesis, plants and bacteria, GTP => riboflavin/FMN/FAD (M00125)
* C10-C20 isoprenoid biosynthesis, bacteria (M00364)
* Histidine biosynthesis, PRPP => histidine (M00026)
* Glyoxylate cycle (M00012)
* Pantothenate biosynthesis, valine/L-aspartate => pantothenate (M00119)
* Heme biosynthesis, plants and bacteria, glutamate => heme (M00121)
* C5 isoprenoid biosynthesis, non-mevalonate pathway (M00096)
* Lycopene biosynthesis, geranylgeranyl-PP => lycopene (M00097)
* Leucine biosynthesis, 2-oxoisovalerate => 2-oxoisocaproate (M00432)
* Siroheme biosynthesis, glutamyl-tRNA => siroheme (M00846)
* dTDP-L-Rha biosynthesis, Glc-1P => dTDP-L-Rha (M00793)
